glycine biosynthesis II in Peptoniphilus asaccharolyticus
Subsystem of 1258.0 (lanl/friendlyNets), a genome-scale metabolic model of Peptoniphilus asaccharolyticus. It holds 3 reactions.
The model file names no subsystems; reactions are grouped by the subsystem or pathway that their identifiers have in BiGG, VMH, KEGG or MetaCyc, so a group may be only a fragment of its pathway.

1. RXN-8629, EC 1.8.1.4
   DIHYDROLIPOYL-GCVH + NAD => PROTEIN-LIPOYLLYSINE + NADH + H+  (cytosol)

2. glycine:H-protein-lipoyllysine oxidoreductase (decarboxylating, acceptor-amino-methylating), EC 1.4.4.2
   Glycine + H+ + PROTEIN-LIPOYLLYSINE => CO2 + AMINOMETHYLDIHYDROLIPOYL-GCVH  (cytosol)

3. [protein]-8-S-aminomethyldihydrolipoyllysine:tetrahydrofolate aminomethyltransferase (ammonia-forming), EC 2.1.2.10
   AMINOMETHYLDIHYDROLIPOYL-GCVH + Tetrahydrofolate => NH3 + 5-10-Methylenetetrahydrofolate + DIHYDROLIPOYL-GCVH  (cytosol)